One subsystem of 1958780.3 (emmamglass/ProbioticsAndWomensHealth), a genome-scale metabolic model of Clostridium merdae: 39 reactions.
The model file names no subsystems; reactions are grouped by the subsystem or pathway that their identifiers have in BiGG, VMH, KEGG or MetaCyc, so a group may be only a fragment of its pathway.

1. Cotransport of L-leucine and H+
   2 H+ [extracellular] + 2 L-Leucine [extracellular] <=> 2 H+ [cytosol] + 2 L-Leucine [cytosol]

2. Nonpolar-Amino-Acid-Transporting Atpase, EC 3.6.3.22
   L-Valine [extracellular] + H2O [extracellular] + ATP [cytosol] => ADP [cytosol] + Phosphate [cytosol] + H+ [cytosol] + L-Valine [cytosol]

3. Riboflavin permease
   Riboflavin [extracellular] <=> Riboflavin [cytosol]

4. sulfate transport in via proton symport, EC 2.A.53.-.-
   Sulfate [extracellular] + H+ [extracellular] <=> Sulfate [cytosol] + H+ [cytosol]

5. sulfate transport via sodium symport
   2 Na+ [extracellular] + Sulfate [extracellular] <=> 2 Na+ [cytosol] + Sulfate [cytosol]

6. Thiamine Transport Via Abc System, EC 7.6.2.p
   Thiamin [extracellular] + H2O [extracellular] + ATP [cytosol] => ADP [cytosol] + Phosphate [cytosol] + H+ [cytosol] + Thiamin [cytosol]

7. Nicotinamide Transport
   Nicotinamide [extracellular] <=> Nicotinamide [cytosol]

8. Nonpolar-Amino-Acid-Transporting Atpase, EC 3.6.3.22
   L-Tryptophan [extracellular] + H2O [extracellular] + ATP [cytosol] => ADP [cytosol] + Phosphate [cytosol] + L-Tryptophan [cytosol] + H+ [cytosol]

9. Monosaccharide-Transporting Atpase, EC 3.6.3.17
   Thyminose [extracellular] + H2O [extracellular] + ATP [cytosol] => ADP [cytosol] + Phosphate [cytosol] + H+ [cytosol] + Thyminose [cytosol]

10. ATP phosphohydrolase (polar-amino-acid-importing), EC 3.6.3.21
   L-Tyrosine [extracellular] + H2O [extracellular] + ATP [cytosol] => ADP [cytosol] + Phosphate [cytosol] + H+ [cytosol] + L-Tyrosine [cytosol]

11. Abc-Type Manganese Permease Complex, EC 3.6.3.35, 3.A.1.15.-, 7.2.2.c
   Mn2+ [extracellular] + H2O [extracellular] + ATP [cytosol] <=> Mn2+ [cytosol] + ADP [cytosol] + Phosphate [cytosol] + H+ [cytosol]

12. MAN6P transport in/out via proton symport
   D-mannose-6-phosphate [extracellular] + H+ [extracellular] <=> H+ [cytosol] + D-mannose-6-phosphate [cytosol]

13. Mannose-6-phosphate transport via phosphate antiport (periplasm)
   2 Phosphate [extracellular] + D-mannose-6-phosphate [extracellular] <=> 2 Phosphate [cytosol] + D-mannose-6-phosphate [cytosol]

14. Cotransport of L-phenylalanine and H+
   2 L-Phenylalanine [extracellular] + 2 H+ [extracellular] <=> 2 L-Phenylalanine [cytosol] + 2 H+ [cytosol]

15. Cotransport of L-cysteine and H+
   2 H+ [extracellular] + 2 L-Cysteine [extracellular] <=> 2 H+ [cytosol] + 2 L-Cysteine [cytosol]

16. calcium efflux  via ABC system, EC 3.6.3.-, 3.6.3.8, 7.2.2.h
   Ca2+ [extracellular] + H2O [extracellular] + ATP [cytosol] <=> Ca2+ [cytosol] + ADP [cytosol] + Phosphate [cytosol] + H+ [cytosol]

17. Rxnbwi-115367.Ce
   Co2+ [extracellular] + H2O [extracellular] + ATP [cytosol] <=> ADP [cytosol] + Phosphate [cytosol] + H+ [cytosol] + Co2+ [cytosol]

18. Folate Transport (Plasma Membrane)
   Folate [extracellular] <=> Folate [cytosol]

19. L-proline transport via ABC system (periplasm), EC 3.6.3.22
   H2O [extracellular] + ATP [cytosol] + L-Proline [extracellular] => ADP [cytosol] + Phosphate [cytosol] + H+ [cytosol] + L-Proline [cytosol]

20. adenosine transport via diffusion (extracellular to periplasm)
   Adenosine [extracellular] <=> Adenosine [cytosol]

21. Cotransport of L-methionine and H+
   2 L-Methionine [extracellular] + 2 H+ [extracellular] <=> 2 L-Methionine [cytosol] + 2 H+ [cytosol]

22. Cotransport of L-histidine and H+
   2 L-Histidine [extracellular] + 2 H+ [extracellular] <=> 2 H+ [cytosol] + 2 L-Histidine [cytosol]

23. Chloride/Proton Antiport
   2 Cl- [extracellular] + H+ [extracellular] <=> H+ [cytosol] + 2 Cl- [cytosol]

24. deoxycytidine transport via diffusion (extracellular to periplasm)
   Deoxycytidine [extracellular] <=> Deoxycytidine [cytosol]

25. Light_rxn_2
   3 ADP [cytosol] + 3 Phosphate [extracellular] + 14 H+ [extracellular] <=> 3 H2O [cytosol] + 3 ATP [cytosol] + 11 H+ [cytosol]

26. Light_rxn_1
   2 NADPH [cytosol] + O2 [cytosol] + 14 H+ [cytosol] => 2 H2O [extracellular] + 2 NADP [cytosol] + 12 H+ [extracellular]

27. Biotin ABC transporter
   BIOT [extracellular] + H2O [extracellular] + ATP [cytosol] => ADP [cytosol] + Phosphate [cytosol] + H+ [cytosol] + BIOT [cytosol]

28. Mg2+-Importing Atpase, EC 3.6.3.2, 7.2.2.m
   H2O [extracellular] + ATP [cytosol] + Mg [extracellular] => ADP [cytosol] + Phosphate [cytosol] + H+ [cytosol] + Mg [cytosol]

29. Vitamin B6 Transport (Plasma Membrane)
   Pyridoxol [extracellular] <=> Pyridoxol [cytosol]

30. Atp Phosphohydrolase (Polar-Amino-Acid-Importing), EC 3.6.3.21
   L-Threonine [extracellular] + H2O [extracellular] + ATP [cytosol] => ADP [cytosol] + Phosphate [cytosol] + H+ [cytosol] + L-Threonine [cytosol]

31. L-Lysine Transport Out Via Proton Antiport Reversible
   L-Lysine [extracellular] + H+ [extracellular] <=> L-Lysine [cytosol] + H+ [cytosol]

32. Trans-Rxnbwi-115637.Ce.Maizeexp.Asn_Asn
   H+ [extracellular] + L-Asparagine [extracellular] <=> H+ [cytosol] + L-Asparagine [cytosol]

33. Trans-Rxnbwi-115637.Ce.Maizeexp.Ile_Ile
   H+ [extracellular] + L-Isoleucine [extracellular] <=> H+ [cytosol] + L-Isoleucine [cytosol]

34. Cotransport of L-glycine and H+
   2 Glycine [extracellular] + 2 H+ [extracellular] <=> 2 Glycine [cytosol] + 2 H+ [cytosol]

35. aspartate-glutamate peroxisomal shuttle
   L-Glutamate [extracellular] + L-Aspartate [extracellular] <=> L-Glutamate [cytosol] + L-Aspartate [cytosol]

36. Cotransport of L-alanine and H+
   2 L-Alanine [extracellular] + 2 H+ [extracellular] <=> 2 L-Alanine [cytosol] + 2 H+ [cytosol]

37. glucose transport via diffusion (extracellular to periplasm)
   D-Glucose [extracellular] <=> D-Glucose [cytosol]

38. sodium independent glutamine/arginine exchange
   L-Arginine [extracellular] + L-Glutamine [extracellular] <=> L-Arginine [cytosol] + L-Glutamine [cytosol]

39. Cotransport of L-serine and H+
   2 L-Serine [extracellular] + 2 H+ [extracellular] <=> 2 L-Serine [cytosol] + 2 H+ [cytosol]

Subsystem: Transport